One subsystem of Gut microbiome atlas model msp_1234, a genome-scale metabolic model of Parvimonas micra (metagenomic species pangenome msp_1234): 4 reactions.
The model file names no subsystems; reactions are grouped by the subsystem or pathway that their identifiers have in BiGG, VMH, KEGG or MetaCyc, so a group may be only a fragment of its pathway.

1. tamoxifen,NADPH:oxygen oxidoreductase (N-oxide-forming), EC 1.14.13.8
   NADPH + O2 + Tamoxifen → H2O + NADP + Tamoxifen N-oxide  (cytosol)

2. alcophosphamide:NAD+ oxidoreductase, EC 1.1.1.1
   NADH + H+ + Aldophosphamide ⇌ NAD + Alcophosphamide  (cytosol)

3. 2-phenyl-1,3-propanediol monocarbamate:NAD+ oxidoreductase, EC 1.1.1.1
   NADH + H+ + 3-Carbamoyl-2-phenylpropionaldehyde → NAD + 2-Phenyl-1,3-propanediol monocarbamate  (cytosol)

4. 4-hydroxy-5-phenyltetrahydro-1,3-oxazin-2-one:NAD+ oxidoreductase, EC 1.1.1.1
   NADH + H+ + 5-Phenyl-1,3-oxazinane-2,4-dione → NAD + 4-Hydroxy-5-phenyltetrahydro-1,3-oxazin-2-one  (cytosol)

Subsystem: Drug metabolism - cytochrome P450